metaCycRxns (SysBioChalmers/RAVEN): autoinducer AI-2 biosynthesis I
Organism: an organism or community that the file does not name
5 reactions.

- Demethylated-methyl-acceptors + S-Adenosyl-L-methionine → S-Adenosyl-homocysteine + Methylated-methyl-acceptors + H+. RXN-7605, no gene assigned.
- S-Adenosyl-homocysteine + H2O → Adenine + S-Ribosylhomocysteine. S-Adenosyl-L-homocysteine homocysteinylribohydrolase (EC 3.2.2.9), no gene assigned.
- S-Ribosylhomocysteine → 4-5-dihydroxy-2-3-pentanedione + Homocysteine. S-(5-deoxy-D-ribos-5-yl)-L-homocysteine homocysteine-lyase (EC 4.4.1.21), no gene assigned.
- 4-5-dihydroxy-2-3-pentanedione → (2R,4S)-2,4-dihydroxy-2-methyldihydrofuran-3(2H)-one. RXN-10015, no gene assigned.
- (2R,4S)-2,4-dihydroxy-2-methyldihydrofuran-3(2H)-one + H2O → (2R,4S)-2-METHYL-2,3,3,4-TETRAHYDROXYTETRAHYDROFURAN. RXN-10017, no gene assigned.